Cardiolipin Biosynthesis CL(20:2(11Z,14Z)/14:0/16:0/20:2(11Z,14Z)) (SMP0228853)

Organism: Homo sapiens
Category: Metabolite Pathway / Metabolic

Description
Cardiolipin (CL) is an important component of the inner mitochondrial membrane where it constitutes about 20% of the total lipid composition. It is essential for the optimal function of numerous enzymes that are involved in mitochondrial energy metabolism (Wikipedia). Cardiolipin biosynthesis occurs mainly in the mitochondria, but there also exists an alternative synthesis route for CDP-diacylglycerol that takes place in the endoplasmic reticulum. This second route may supplement this pathway. All membrane-localized enzymes are coloured dark green in the image. First, dihydroxyacetone phosphate (or glycerone phosphate) from glycolysis is used by the cytosolic enzyme glycerol-3-phosphate dehydrogenase [NAD(+)] to synthesize sn-glycerol 3-phosphate. Second, the mitochondrial outer membrane enzyme glycerol-3-phosphate acyltransferase esterifies an acyl-group to the sn-1 position of sn-glycerol 3-phosphate to form 1-acyl-sn-glycerol 3-phosphate (lysophosphatidic acid or LPA). Third, the enzyme 1-acyl-sn-glycerol-3-phosphate acyltransferase converts LPA into phosphatidic acid (PA or 1,2-diacyl-sn-glycerol 3-phosphate) by esterifying an acyl-group to the sn-2 position of the glycerol backbone. PA is then transferred to the inner mitochondrial membrane to continue cardiolipin synthesis. Fourth, magnesium-dependent phosphatidate cytidylyltransferase catalyzes the conversion of PA into CDP-diacylglycerol. Fifth, CDP-diacylglycerol--glycerol-3-phosphate 3-phosphatidyltransferase synthesizes phosphatidylglycerophosphate (PGP). Sixth, phosphatidylglycerophosphatase and protein-tyrosine phosphatase dephosphorylates PGP to form phosphatidylglycerol (PG). Last, cardiolipin synthase catalyzes the synthesis of cardiolipin by transferring a phosphatidyl group from a second CDP-diacylglycerol to PG. It requires a divalent metal cation cofactor.

Reactions among these elements
1. Dihydroxyacetone phosphate + NADH => Glycerol 3-phosphate + NAD; catalysed by Glycerol-3-phosphate dehydrogenase [NAD(+)], cytoplasmic (GPD1)
2. Eicosadienoyl-CoA + Glycerol 3-phosphate => Coenzyme A + LysoPA(20:2(11Z,14Z)/0:0); catalysed by Glycerol-3-phosphate acyltransferase (GPAM)

Proteins
Glycerol-3-phosphate dehydrogenase [NAD(+)], cytoplasmic (GPD1, P21695); 1-Acyl-sn-glycerol-3-phosphate acyltransferase epsilon (AGPAT5, Q9NUQ2); Phosphatidate cytidylyltransferase 2 (CDS2, O95674); CDP-diacylglycerol--glycerol-3-phosphate 3-phosphatidyltransferase, mitochondrial (PGS1, Q32NB8); Phosphatidylglycerophosphatase and protein-tyrosine phosphatase 1 (PTPMT1, Q8WUK0); Cardiolipin synthase (CRLS1, Q9UJA2); Glycerol-3-phosphate acyltransferase

Genes in the diagram
GPAM

Metabolites
Coenzyme A; Cytidine monophosphate; Cytidine triphosphate; Dihydroxyacetone phosphate; Eicosadienoyl-CoA; Glycerol 3-phosphate; Hydrogen Ion; LysoPA(20:2(11Z,14Z)/0:0); NAD; NADH; PA(20:2(11Z,14Z)/14:0); PG(16:0/16:0); Phosphate; Pyrophosphate; Tetradecanoyl-CoA ; Water

References
PMID 16678169, PMID 21173190, PMID 22409430, PMID 16460752, PMID 24549054, PMID 7772607, PMID 14702039, PMID 17974005